De Novo Triacylglycerol Biosynthesis TG(18:0/18:1(11Z)/22:0) (SMP0065835, PW066845)

Organism: Mus musculus
Category: Metabolic

Steps
1. NADH + Dihydroxyacetone phosphate + Hydrogen Ion => NAD + Glycerol 3-phosphate; catalysed by Glycerol-3-phosphate dehydrogenase [NAD(+)], cytoplasmic (Gpd1)
2. Stearoyl-CoA + Glycerol 3-phosphate => Coenzyme A + LPA(18:0/0:0); catalysed by Glycerol-3-phosphate acyltransferase 1, mitochondrial (Gpam)
3. Transport: LPA(18:0/0:0) [Mitochondrial Outer Membrane] => LPA(18:0/0:0) [Endoplasmic Reticulum Membrane]
4. LPA(18:0/0:0) + cis-Vaccenoyl-CoA => Coenzyme A + PA(18:0/18:1(11Z)); catalysed by 1-acyl-sn-glycerol-3-phosphate acyltransferase beta (Agpat2)
5. Water + PA(18:0/18:1(11Z)) => DG(18:0/18:1(11Z)/0:0) + Phosphate; catalysed by Phosphatidate phosphatase LPIN1 (Lpin1)
6. DG(18:0/18:1(11Z)/0:0) + Docosanoyl-CoA => Coenzyme A + TG(18:0/18:1(11Z)/22:0); catalysed by Diacylglycerol O-acyltransferase 1 (Dgat1)

Linked pathways
Glycolysis via Dihydroxyacetone phosphate

Proteins
Diacylglycerol O-acyltransferase 1 (Dgat1, Q9Z2A7); Glycerol-3-phosphate acyltransferase 1, mitochondrial (Gpam, Q61586); Phosphatidate phosphatase LPIN1 (Lpin1, Q91ZP3); 1-acyl-sn-glycerol-3-phosphate acyltransferase beta (Agpat2, Q8K3K7); Glycerol-3-phosphate dehydrogenase [NAD(+)], cytoplasmic (Gpd1, P13707)

Metabolites
Coenzyme A; DG(18:0/18:1(11Z)/0:0); Dihydroxyacetone phosphate; Docosanoyl-CoA; Glycerol 3-phosphate; Hydrogen Ion; LPA(18:0/0:0); NAD; NADH; PA(18:0/18:1(11Z)); Phosphate; Stearoyl-CoA; TG(18:0/18:1(11Z)/22:0); Water; cis-Vaccenoyl-CoA

Summary
A triglyceride (TG, triacylglycerol, TAG, or triacylglyceride) is an ester derived from glycerol and three fatty acids. Triglycerides are the main constituents of body fat in humans and other animals, as well as vegetable fat. They are also present in the blood to enable the bidirectional transference of adipose fat and blood glucose from the liver, and are a major component of human skin oils (Wikipedia). De novo biosynthesis of triglycerides is also known as the phosphatidic acid pathway, and it is mainly associated with the liver and adipose tissue. All membrane-localized enzymes are coloured dark green in the image. First, dihydroxyacetone phosphate (or glycerone phosphate) from glycolysis is used by the cytosolic enzyme glycerol-3-phosphate dehydrogenase [NAD(+)] to synthesize sn-glycerol 3-phosphate. Second, the mitochondrial outer membrane enzyme glycerol-3-phosphate acyltransferase esterifies an acyl-group to the sn-1 position of sn-glycerol 3-phosphate to form 1-acyl-sn-glycerol 3-phosphate (lysophosphatidic acid or LPA). The next three steps are localized to the endoplasmic reticulum membrane. The enzyme 1-acyl-sn-glycerol-3-phosphate acyltransferase converts LPA into phosphatidic acid (1,2-diacyl-sn-glycerol 3-phosphate) by esterifying an acyl-group to the sn-2 position of the glycerol backbone. Next, magnesium-dependent phosphatidate phosphatase catalyzes the conversion of phosphatidic acid into diacylglycerol. Last, the enzyme diacylglycerol O-acyltransferase synthesizes triacylglycerol from diacylglycerol and a fatty acyl-CoA.